Path2Models BMID000000142645: Histidine metabolism
Organism: Xanthomonas campestris pv. raphani 756C
17 reactions and 17 genes.
The model assigns no subsystems; reactions are grouped by the KEGG pathway of their KEGG reaction, so a group may be only a fragment of its pathway. Arrows are two-way because the pipeline did not curate directions.

1. 4-imidazolone-5-propanoate amidohydrolase, EC 3.5.2.7
   H(+) + H2O + 4-Imidazolone-5-propanoate <=> H(+) + N-formimidoyl-L-glutamate(1-)  (intracellular)
   Genes: XCR_1859

2. N-Formimino-L-glutamate formiminohydrolase, EC 3.5.3.8
   H2O + N-formimidoyl-L-glutamate(1-) <=> formamide + L-glutamate  (intracellular)
   Genes: XCR_1857

3. 5-Amino-2-oxopentanoate:2-oxoglutarate aminotransferase, EC 2.6.1.9
   3-(imidazol-4-yl)-2-oxopropyl phosphate(2-) + L-glutamate <=> L-histidinol phosphate(1-) + 2-oxoglutarate  (intracellular)
   Genes: XCR_1848 or XCR_2061 or XCR_3617

4. L-Histidinol-phosphate phosphohydrolase, EC 3.1.3.15
   L-histidinol(1+) + phosphate <=> L-histidinol phosphate(1-) + H2O  (intracellular)
   Genes: XCR_2062

5. R04558, EC 2.4.2.-, 4.1.3.-
   H(+) + D-erythro-1-(imidazol-4-yl)glycerol 3-phosphate(2-) + 5-amino-1-(5-phospho-D-ribosyl)imidazole-4-carboxamide(2-) + L-glutamate <=> 5-[(5-phospho-1-deoxy-D-ribulos-1-ylimino)methylamino]-1-(5-phospho-D-ribosyl)imidazole-4-carboxamide + L-glutamine zwitterion  (intracellular)
   Genes: XCR_2065 or XCR_2063

6. N-(5'-Phospho-D-ribosylformimino)-5-amino-1- (5''-phospho-D-ribosyl)-4-imidazolecarboxamide ketol-isomerase, EC 5.3.1.16
   1-(5-phospho-D-ribosyl)-5-[(5-phospho-D-ribosylamino)methylideneamino]imidazole-4-carboxamide(4-) <=> 5-[(5-phospho-1-deoxy-D-ribulos-1-ylimino)methylamino]-1-(5-phospho-D-ribosyl)imidazole-4-carboxamide  (intracellular)
   Genes: XCR_2064

7. 5-Formiminotetrahydrofolate:L-glutamate N-formiminotransferase, EC 2.1.2.5, 4.3.1.4
   L-glutamate + 5-formimidoyltetrahydrofolate(2-) <=> N-formimidoyl-L-glutamate(1-) + (6S)-5,6,7,8-tetrahydrofolate  (intracellular)
   Genes: XCR_1857

8. 4,5-Dihydro-4-oxo-5-imidazolepropanoate hydro-lyase, EC 4.2.1.49
   H(+) + 4-Imidazolone-5-propanoate <=> H(+) + H2O + trans-urocanate  (intracellular)
   Genes: XCR_1856

9. L-histidine ammonia-lyase (urocanate-forming), EC 4.3.1.3
   NH4(+) + trans-urocanate <=> L-histidine zwitterion  (intracellular)
   Genes: XCR_1858

10. L-histidinal:NAD+ oxidoreductase, EC 1.1.1.23
   H2O + L-histidinal + NAD(+) <=> 2 H(+) + NADH(2-) + L-histidine zwitterion  (intracellular)
   Genes: XCR_2060

11. Imidazole acetaldehyde:NAD+ oxidoreductase, EC 1.2.1.3
   2 H(+) + NADH(2-) + imidazole-4-acetate <=> imidazole-4-acetaldehyde + H2O + NAD(+)  (intracellular)
   Genes: XCR_0117 or XCR_2033

12. L-Histidinol:NAD+ oxidoreductase, EC 1.1.1.23
   H(+) + NADH(2-) + L-histidinal <=> L-histidinol(1+) + NAD(+)  (intracellular)
   Genes: XCR_2060

13. N-Methylhistamine:oxygen oxidoreductase (deaminating) (copper-containing), EC 1.4.3.4
   H2O + N(tele)-methylhistaminium + dioxygen <=> NH4(+) + hydrogen peroxide + 1-methylimidazole-4-acetaldehyde  (intracellular)
   Genes: XCR_3620

14. 1-(5-phospho-D-ribosyl)-ATP:diphosphate phospho-alpha-D-ribosyl-transferase, EC 2.4.2.17
   ATP + 5-phosphoribosyl diphosphate <=> diphosphate(3-) + 1-(5-phospho-D-ribosyl)-ATP  (intracellular)
   Genes: XCR_2059

15. Phosphoribosyl-ATP pyrophosphohydrolase, EC 3.6.1.31
   H(+) + diphosphate(3-) + 1-(5-phosphoribosyl)-5'-AMP <=> 1-(5-phospho-D-ribosyl)-ATP + H2O  (intracellular)
   Genes: XCR_2066

16. D-erythro-1-(Imidazol-4-yl)glycerol 3-phosphate hydro-lyase, EC 4.2.1.19
   3-(imidazol-4-yl)-2-oxopropyl phosphate(2-) + H2O <=> D-erythro-1-(imidazol-4-yl)glycerol 3-phosphate(2-)  (intracellular)
   Genes: XCR_2062

17. 1-(5-phospho-D-ribosyl)-AMP 1,6-hydrolase, EC 3.5.4.19
   1-(5-phospho-D-ribosyl)-5-[(5-phospho-D-ribosylamino)methylideneamino]imidazole-4-carboxamide(4-) <=> 1-(5-phosphoribosyl)-5'-AMP + H2O  (intracellular)
   Genes: XCR_2066

Genes: XCR_1857, XCR_1859, XCR_1856, XCR_1858, XCR_0117, XCR_2033, XCR_3620, XCR_2059, XCR_2060, XCR_2062, XCR_1848, XCR_2061, XCR_3617, XCR_2064, XCR_2066, XCR_2065, XCR_2063